Clostridium_difficile_R20291_SEED_model (csbl/Jenior_CdifficileGENRE_2021): D-Glutamine and D-glutamate metabolism
Organism: Clostridioides difficile R20291
4 reactions and 3 genes.
The model file names no subsystems; reactions are grouped by the subsystem or pathway that their identifiers have in BiGG, VMH, KEGG or MetaCyc, so a group may be only a fragment of its pathway.

1. glutamate racemase, EC 5.1.1.3
   L-Glutamate <=> D-Glutamate  (cytosol_0)
   Genes: 645463.3.peg.3605 or 645463.3.peg.2637

2. D glutamate hydro lyase cyclizing 5 oxo D proline forming, EC 4.2.1.48
   D-Glutamate <=> H2O + 5-Oxo-D-proline  (cytosol_0)
   Genes: 645463.3.peg.1845

3. UDP-N-acetylmuramoyl-L-alanine:D-glutamate ligase(ADP-forming), EC 6.3.2.9
   ATP + D-Glutamate + UDP-N-acetylmuramoyl-L-alanine => UDP-N-acetylmuramoyl-L-alanyl-D-glutamate + ADP + H+ + Phosphate  (cytosol_0)
   Genes: unknown gene

4. UDP-N-acetylmuramate:L-alanine ligase (ADP-forming), EC 6.3.2.8
   L-Alanine + UDP-MurNAc + ATP => H+ + UDP-N-acetylmuramoyl-L-alanine + Phosphate + ADP  (cytosol_0)
   Genes: unknown gene

Genes: 645463.3.peg.1845, 645463.3.peg.3605, 645463.3.peg.2637